palmitoyl ethanolamide biosynthesis in an organism or community that the file does not name
Subsystem of L_lactis_310 (DriesClose/Validation-PaRMMoSaHN), a genome-scale metabolic model of an organism or community that the file does not name. It holds 21 reactions and 2 genes.

1. CDP-choline:1,2-diacyl-sn-glycerol cholinephosphotransferase (rxn05971_c0), EC 2.7.8.2, 2.7.8.16
   CDPcholine + 1,2-Diacyl-sn-glycerol -> H+ + CMP + Lecithin  (cytosol)
   Genes: MAHDIM_10180
   KEGG R01321; MetaNetX MNXR106923

2. Acyl-CoA:2-acyl-sn-glycerol-3-phosphate O-acyltransferase (rxn06141_c0), EC 2.3.1.51
   Acyl-CoA + 2-Acyl-sn-glycerol 3-phosphate -> H+ + CoA + 1,2-diacyl-sn-glycerol 3-phosphate  (cytosol)
   Genes: MAHDIM_00875
   KEGG R02242; MetaNetX MNXR107401

3. CDP-choline:1-alkyl-2-acetylglycerol cholinephosphotransferase (rxn06652_c0), EC 2.7.8.2, 2.7.8.16
   CDPcholine + 1-Alkyl-2-acetyl-sn-glycerol <-> H+ + CMP + 2-Acetyl-1-alkyl-sn-glycero-3-phosphocholine  (cytosol)
   Genes: MAHDIM_10180
   KEGG R04321; MetaNetX MNXR108810

4. CMP-N-trimethyl-2-aminoethylphosphonate:1,2-diacylglycerol cholinephosphotransferase (rxn06812_c0), EC 2.7.8.2, 2.7.8.16
   CMP-2-trimethylaminoethylphosphonate + 1,2-Diacyl-sn-glycerol <-> H+ + CMP + Diacylglyceryl-2-trimethylaminoethylphosphonate  (cytosol)
   Genes: MAHDIM_10180
   KEGG R04922; MetaNetX MNXR109221

5. rxn07266 (rxn07266_c0), EC 2.7.8.2, 2.7.8.16
   CDPcholine + 1-Alkyl-2-acylglycerol <-> H+ + CMP + 1-Radyl-2-acyl-sn-glycero-3-phosphocholine  (cytosol)
   Genes: MAHDIM_10180
   MetaNetX MNXR95531

6. 1-tetradecanoyl-sn-glycerol 3-phosphate O-acyltransferase (n-C12:0) (rxn08083_c0), EC 2.3.1.51
   H+ + Dodecanoyl-ACP + 1-dodecanoyl-sn-glycerol 3-phosphate -> ACP + 1,2-didodecanoyl-sn-glycerol 3-phosphate  (cytosol)
   Genes: MAHDIM_00875

7. 1-tetradecanoyl-sn-glycerol 3-phosphate O-acyltransferase (n-C14:0) (rxn08084_c0), EC 2.3.1.51
   H+ + Myristoyl-ACP + 1-tetradecanoyl-sn-glycerol 3-phosphate <-> ACP + 1,2-ditetradecanoyl-sn-glycerol 3-phosphate  (cytosol)
   Genes: MAHDIM_00875
   MetaNetX MNXR120588

8. 1-tetradec-7-enoyl-sn-glycerol 3-phosphate O-acyltransferase (n-C14:1) (rxn08085_c0), EC 2.3.1.51
   Tetradecenoyl-ACP + 1-tetradec-7-enoyl-sn-glycerol 3-phosphate -> ACP + 1,2-ditetradec-7-enoyl-sn-glycerol 3-phosphate  (cytosol)
   Genes: MAHDIM_00875

9. 1-hexadecanoyl-sn-glycerol 3-phosphate O-acyltransferase (n-C16:0) (rxn08086_c0), EC 2.3.1.51
   Palmitoyl-ACP + 1-hexadecanoyl-sn-glycerol 3-phosphate -> ACP + 1,2-dihexadecanoyl-sn-glycerol 3-phosphate  (cytosol)
   Genes: MAHDIM_00875

10. 1-hexadec-7-enoyl-sn-glycerol 3-phosphate O-acyltransferase (n-C16:1) (rxn08087_c0), EC 2.3.1.51
   Hexadecenoyl-ACP + 1-hexadec-9-enoyl-sn-glycerol 3-phosphate -> ACP + 1,2-dihexadec-9-enoyl-sn-glycerol 3-phosphate  (cytosol)
   Genes: MAHDIM_00875

11. 1-octadecanoyl-sn-glycerol 3-phosphate O-acyltransferase (n-C18:0) (rxn08088_c0), EC 2.3.1.51
   H+ + Octadecanoyl-ACP + 1-octadecanoyl-sn-glycerol 3-phosphate -> ACP + 1,2-dioctadecanoyl-sn-glycerol 3-phosphate  (cytosol)
   Genes: MAHDIM_00875

12. 1-octadec-7-enoyl-sn-glycerol 3-phosphate O-acyltransferase (n-C18:1) (rxn08089_c0), EC 2.3.1.51
   Octadecenoyl-ACP + 1-octadec-11-enoyl-sn-glycerol 3-phosphate -> ACP + 1,2-dioctadec-11-enoyl-sn-glycerol 3-phosphate  (cytosol)
   Genes: MAHDIM_00875

13. palmitoyl-1-acylglycerol-3-phosphate O-acyltransferase (rxn10211_c0), EC 2.3.1.51
   Palmitoyl-CoA + 1-hexadecanoyl-sn-glycerol 3-phosphate -> CoA + 1,2-dihexadecanoyl-sn-glycerol 3-phosphate  (cytosol)
   Genes: MAHDIM_00875

14. myristoyl-1-acylglycerol-3-phosphate O-acyltransferase (rxn10212_c0), EC 2.3.1.51
   H+ + Myristoyl-CoA + 1-tetradecanoyl-sn-glycerol 3-phosphate -> CoA + 1,2-ditetradecanoyl-sn-glycerol 3-phosphate  (cytosol)
   Genes: MAHDIM_00875
   MetaNetX MNXR120587

15. stearoyl-1-acylglycerol-3-phosphate O-acyltransferase (rxn10213_c0), EC 2.3.1.51
   H+ + strcoa + 1-octadecanoyl-sn-glycerol 3-phosphate -> CoA + 1,2-dioctadecanoyl-sn-glycerol 3-phosphate  (cytosol)
   Genes: MAHDIM_00875

16. isoheptadecanoyl-1-acylglycerol-3-phosphate O-acyltransferase (rxn10214_c0), EC 2.3.1.51
   fa11coa + 1-isoheptadecanoyl-sn-glycerol 3-phosphate -> H+ + CoA + 1,2-diisoheptadecanoyl-sn-glycerol 3-phosphate  (cytosol)
   Genes: MAHDIM_00875

17. anteisoheptadecanoyl-1-acylglycerol-3-phosphate O-acyltransferase (rxn10215_c0), EC 2.3.1.51
   fa12coa + 1-anteisoheptadecanoyl-sn-glycerol 3-phosphate -> H+ + CoA + 1,2-dianteisoheptadecanoyl-sn-glycerol 3-phosphate  (cytosol)
   Genes: MAHDIM_00875

18. isotetradecanoyl-1-acylglycerol-3-phosphate O-acyltransferase (rxn10216_c0), EC 2.3.1.51
   fa1coa + 1-isotetradecanoyl-sn-glycerol 3-phosphate -> H+ + CoA + 1,2-diisotetradecanoyl-sn-glycerol 3-phosphate  (cytosol)
   Genes: MAHDIM_00875

19. isopentadecanoyl-1-acylglycerol-3-phosphate O-acyltransferase (rxn10217_c0), EC 2.3.1.51
   fa3coa + 1-isopentadecanoyl-sn-glycerol 3-phosphate -> H+ + CoA + 1,2-diisopentadecanoyl-sn-glycerol 3-phosphate  (cytosol)
   Genes: MAHDIM_00875

20. anteisopentadecanoyl-1-acylglycerol-3-phosphate O-acyltransferase (rxn10218_c0), EC 2.3.1.51
   fa4coa + 1-anteisopentadecanoyl-sn-glycerol 3-phosphate -> H+ + CoA + 1,2-dianteisopentadecanoyl-sn-glycerol 3-phosphate  (cytosol)
   Genes: MAHDIM_00875

21. isohexadecanoyl-1-acylglycerol-3-phosphate O-acyltransferase (rxn10219_c0), EC 2.3.1.51
   fa6coa + 1-isohexadecanoyl-sn-glycerol 3-phosphate -> H+ + CoA + 1,2-diisohexadecanoyl-sn-glycerol 3-phosphate  (cytosol)
   Genes: MAHDIM_00875

Genes: MAHDIM_10180, MAHDIM_00875